YL44 (AGStecher/OMM12-Resource): ethylmalonyl-CoA pathway
Organism: Akkermansia muciniphila
11 reactions and 3 genes.

1. (S)-Malate:CoA ligase (ADP-forming) (rxn00934_c0), EC 6.2.1.9
   ATP + CoA + L-Malate → Phosphate + ADP + Malyl-CoA  (cytosol)
   Genes: QQR33814_1 and QQR33815_1

2. Methylmalonyl-CoA epimerase (rxn01996_c0), EC 5.1.99.1
   L-methylmalonyl-CoA ⇌ D-methylmalonyl-CoA  (cytosol)

3. (3R)-3-Hydroxyacyl-CoA:NADP+ oxidoreductase (rxn06038_c0), EC 1.1.1.36
   NADP + (R)-3-Hydroxyacyl-CoA ⇌ H+ + NADPH + 3-Oxoacyl-CoA  (cytosol)
   Genes: QQR33138_1

4. 3_Hydroxybutyryl_CoA_reductase (rxn11381_c0), EC 1.1.1.36
   NAD + M_3_Hydroxybutyryl_CoA ⇌ 2 H+ + NADH + Acetoacetyl-CoA  (cytosol)
   Genes: QQR33138_1

5. (R)-3-Hydroxybutanoyl-CoA:NADP+ oxidoreductase (rxn01453_c0), EC 1.1.1.36
   H+ + NADPH + Acetoacetyl-CoA → NADP + (R)-3-Hydroxybutanoyl-CoA  (cytosol)
   Genes: QQR33138_1

6. (S)-3-Hydroxybutanoyl-CoA:NADP+ oxidoreductase (rxn03861_c0), EC 1.1.1.36
   2 H+ + NADPH + Acetoacetyl-CoA → NADP + 3-Hydroxybutanoyl-CoA  (cytosol)
   Genes: QQR33138_1

7. (3R)-3-Hydroxyacyl-CoA:NADP+ oxidoreductase (rxn12767_c0), EC 1.1.1.36
   H+ + NADPH + 3-Oxodecanoyl-CoA ⇌ NADP + (R)-Hydroxydecanoyl-CoA  (cytosol)
   Genes: QQR33138_1

8. (R)-Hydroxyacyl-CoA:NADP oxidoreductase (rxn12768_c0), EC 1.1.1.36
   H+ + NADPH + 3-Oxododecanoyl-CoA ⇌ NADP + (R)-3-Hydroxydodecanoyl-CoA  (cytosol)
   Genes: QQR33138_1

9. (3R)-3-Hydroxyacyl-CoA:NADP+ oxidoreductase (rxn12769_c0), EC 1.1.1.36
   H+ + NADPH + 3-Oxotetradecanoyl-CoA ⇌ NADP + (R)-3-hydroxytetradecanoyl-coa  (cytosol)
   Genes: QQR33138_1

10. (3R)-3-Hydroxyacyl-CoA:NADP+ oxidoreductase (rxn12770_c0), EC 1.1.1.36
   H+ + NADPH + 3-Oxohexanoyl-CoA ⇌ NADP + (R)-Hydroxyhexanoyl-CoA  (cytosol)
   Genes: QQR33138_1

11. (3R)-3-Hydroxyacyl-CoA:NADP+ oxidoreductase (rxn12771_c0), EC 1.1.1.36
   H+ + NADPH + 3-Oxooctanoyl-CoA ⇌ NADP + (R)-Hydroxyoctanoyl-CoA  (cytosol)
   Genes: QQR33138_1

Genes: QQR33814_1, QQR33815_1, QQR33138_1